Pathway: mRNA surveillance pathway - Halodesulfurarchaeum formicicum HSR6
KEGG pathway hhsr03015
Organism: Halodesulfurarchaeum formicicum HSR6 (Prokaryotes > Archaea > Methanobacteriota > Halodesulfurarchaeum)
Projected from a reference pathway through KEGG orthologs, so not all of it need apply to this organism.
Class: Genetic Information Processing > Translation

Genes:
HSR6_1868: peptide chain release factor 1 [K03265]
pelA (HSR6_0708): peptide chain release factor pelota [K06965]
